585528.11 (emmamglass/bacterialvaginosis_interactions): Reactions with no subsystem
Organism: Gardnerella vaginalis ATCC 14018 = JCM 11026
89 reactions and 49 genes.
Gene identifiers with a prefix, such as now:GBF35_11770, appear to be sequence matches in KEGG and can belong to other species.

reaction | equation | compartment | EC | gene rule | PMID
Cyanoglycoside glucohydrolase | Cyanoglycoside + H2O ⇌ Cyanohydrin + D-Glucose | cytosol | 3.2.1.21 | now:GBF35_11770 or noa:BKM31_32915 | -
B-Galactosidase | Galactose + D-Glucose → LACT + H2O | cytosol | 3.2.1.108, 3.2.1.23 | lrs:PX52LOC_03356 or gvg:HMPREF0421_20100 or alus:STSP2_02529 or bbp:BBPR_0482 or gvg:HMPREF0421_21247 | -
Glycodeoxycholate amidohydrolase | Glycodeoxycholate + H2O ⇌ Deoxycholate + Glycine | cytosol | 3.5.1.24 | metg:HT051_02635 | -
Protein biosynthesis | 0.5 L-Asparagine + 0.05 L-Histidine + 0.5 L-Alanine + 0.25 L-Arginine + 0.5 L-Aspartate + 0.05 L-Cysteine + 0.25 L-Glutamine + 0.5 L-Glutamate + 0.5 Glycine + 0.5 L-Isoleucine + 0.5 L-Leucine + 0.5 L-Lysine + 0.25 L-Methionine + 0.5 L-Phenylalanine + 0.25 L-Proline + 0.5 L-Serine + 0.5 L-Threonine + 0.05 L-Tryptophan + 0.25 L-Tyrosine + 0.5 L-Valine + H2O + 20 ATP → Protein biosynthesis + 20 ADP + 20 Phosphate | cytosol | - | - | -
Biomass Reaction | 0.4 Protein biosynthesis + 0.15 RNA transcription + 0.05 DNA replication + 0.05 Lipid + 0.2 Cell Wall polymer + 0.2 Cofactor Pool + 20 H2O + 20 ATP → Biomass + 20 ADP + 20 Phosphate | cytosol | - | - | -
Taurodeoxycholate amidohydrolase | Taurodeoxycholate + H2O ⇌ Taurine + Deoxycholate | cytosol | 3.5.1.24 | metg:HT051_02635 | -
Atp:L-Selenomethione S-Adenosyltransferase | Selenomethionine + H2O + ATP ⇌ Se-Adenosylselenomethionine + Phosphate + PPi + H+ | cytosol | 2.5.1.6 | gvg:HMPREF0421_20762 | -
CTP:tRNA cytidylyltransferase | CTP + tRNA with a 3' cytidine ⇌ tRNA with a 3' CC + PPi + H+ | cytosol | 2.7.7.72 | chu:CHU_2535 | -
ATP:tRNA adenylyltransferase | tRNA with a 3' CC + ATP ⇌ tRNA with a 3' CCA end + PPi + H+ | cytosol | 2.7.7.72 | chu:CHU_2535 | -
Os03g0599800 protein | UDP-L-arabinofuranose ⇌ UDP-L-arabinose | cytosol | 5.4.99.30 | lacy:A4V08_23345 or gvg:HMPREF0421_20414 | -
Monocarboxylic acid amide amidohydrolase | Monocarboxylic acid amide + H2O ⇌ Carboxylic acid + NH3 | cytosol | 3.5.1.4 | vei:Veis_0353 or lagg:B0E33_10030 | -
tRNA-guanine:queuine tRNA-ribosyltransferase | Base Q + tRNA guanine ⇌ tRNA queuine + Guanine | cytosol | 2.4.2.29 | gvh:HMPREF9231_0066 | -
O3-Acetyl-L-serine acetate-lyase (adding hydrogen sulfide) | H2S2O3 + O-Acetyl-L-serine + trdrd ⇌ Acetate + Sulfite + L-Cysteine + H+ + trdox | cytosol | 2.5.1.47, 2.5.1.49 | gvg:HMPREF0421_21031 or pfla:Pflav_073950 | -
Hydrogen Sulfide Nadp Oxidoreductase | 3 H2O + NADP + H2S ⇌ NADPH + 5 H+ + Sulfite | cytosol | - | - | -
biotin synthase (ala-L producing) | Dethiobiotin + L-Cysteine → L-Alanine + 2 H+ + BIOT | cytosol | - | - | -
N-Acetylmuramoyl-Ala amidohydrolase | N-Acetylmuramoyl-Ala + H2O ⇌ N-Acetyl-D-muramoate + L-Alanine | cytosol | 3.5.1.28 | aft:BBF96_05200 or lagl:BEN83_03485 or cth:Cthe_0605 or aur:HMPREF9243_1865 | -
aminopeptidase (ala-his) | L-ala-L-his + H2O ⇌ L-Alanine + L-Histidine | cytosol | - | - | -
aminopeptidase (ala-leu) | L-ala-L-leu + H2O ⇌ L-Alanine + L-Leucine | cytosol | - | - | -
aminopeptidase (ala-gln) | L-ala-L-gln + H2O ⇌ L-Alanine + L-Glutamine | cytosol | - | - | -
aminopeptidase (met-ala) | L-met-L-ala + H2O ⇌ L-Alanine + L-Methionine | cytosol | - | - | -
para-aminobenzoate synthetase component II | L-Glutamine + Chorismate → Pyruvate + L-Glutamate + H+ + ABEE | cytosol | - | - | -
(S)-2-Acetolactate pyruvate-lyase (carboxylating) | 2-Hydroxyethyl-ThPP + Pyruvate ⇌ (2S)-2-hydroxy-2-methyl-3-oxobutanoate + TPP | cytosol | 2.2.1.6 | gvg:HMPREF0421_20896 | -
(S)-2-Aceto-2-hydroxybutanoate pyruvate-lyase (carboxylating) | 2-Oxobutyrate + 2-Hydroxyethyl-ThPP ⇌ 2-Aceto-2-hydroxybutanoate + TPP | cytosol | 2.2.1.6 | gvg:HMPREF0421_20896 | -
2-Acetolactate pyruvate-lyase (carboxylating) | Pyruvate + 2-Hydroxyethyl-ThPP ⇌ TPP + ALCTT | cytosol | 2.2.1.6 | gvg:HMPREF0421_20896 | -
Pyruvate Oxidase (2) | H2O + 1.5 O2 + Phosphate + Pyruvate + H+ ⇌ CO2 + 2 H2O2 + Acetylphosphate | cytosol | - | - | -
Cofactor Pool | 0.005 ABEE + 0.005 Mn2+ + 0.005 Na+ + 0.005 Ca2+ + 0.005 Fe2+ + 0.005 K+ + 0.005 BIOT + 0.005 PAN + 0.005 Pyridoxol + 0.005 Folate + 0.005 Nicotinamide + 0.005 Riboflavin + 0.005 Thiamin + 0.005 Co2+ + 0.005 Mg + 0.005 Cl- + 0.005 Acetyl-CoA + 0.0005 CoA + 0.0005 FAD + 0.005 NAD + 0.005 NADH + 0.005 NADP + 0.005 NADPH + 0.005 ATP + 0.005 ADP + 0.5 Phosphate + 0.005 PPi + 0.005 GTP + 0.005 GDP → Cofactor Pool | cytosol | - | - | -
dTDPglucose 4-epimerase | dTDPglucose ⇌ dTDP-galactose | cytosol | 5.1.3.2 | con:TQ29_09885 or gvg:HMPREF0421_21174 | -
ATP:adenylylsulfate 3'-phosphotransferase | Adenylylselenate + ATP ⇌ 3'-Phosphoadenylylselenate + ADP + H+ | cytosol | 2.7.1.25 | rpe:RPE_1761 or gak:X907_0578 or azt:TSH58p_03810 or pmob:HG718_01310 or abq:ABAZ39_06030 | -
rxn11637 | NADPH + 3'-Phosphoadenylylselenate ⇌ NADP + Adenosine 3-5-bisphosphate + H+ + Selenite | cytosol | - | - | -
3'(2'),5'-BISPHOSPHATE-NUCLEOTIDASE-RXN | Adenosine 3-5-bisphosphate + H2O → Phosphate + AMP | cytosol | 3.1.3.7 | kst:KSMBR1_2007 or dal:Dalk_2742 or gvg:HMPREF0421_20492 | -
Hydrogen-sulfide:ferredoxin oxidoreductase | 3 H2O + Selenide + 6 Oxidizedferredoxin ⇌ 7 H+ + Selenite + 6 Reducedferredoxin | cytosol | 1.8.7.1 | - | -
Hydrogen selenide:NADP+ oxidoreductase | 3 H2O + 3 NADPH + Selenide ⇌ 3 NADP + 10 H+ + Selenite | cytosol | 1.8.1.2 | - | -
2-dehydro-L-idonate:NADP+ 5-oxidoreductase | 2-Dehydro-D-galactonate + NADP ⇌ 2,5-diketo-D-gluconate + NADPH + H+ | cytosol | 1.1.1.274 | gvg:HMPREF0421_20375 | -
Pled | 2 GTP ⇌ cdiGMP + 2 PPi + 2 H+ | cytosol | 2.7.7.65 | mbu:Mbur_1899 or pcay:FRD00_28285 or bsed:DN745_08300 or bmx:BMS_2753 or cap:CLDAP_13880 or gba:J421_2715 | -
biotin carboxylase | ATP + H2CO3 + Holo-[carboxylase] ⇌ Carboxybiotin-carboxyl-carrier protein + ADP + Phosphate + H+ | cytosol | 6.3.4.14 | gvg:HMPREF0421_21230 | -
R05617_c | 14 Farnesylfarnesylgeraniol + 37 1-4-Dihydroxy-2-naphthoate ⇌ 27 CO2 + 14 PPi + 135 H+ + 47 2dmmq7 | cytosol | - | gvg:HMPREF0421_20560 | -
Se-Adenosylselenohomocysteine hydrolase | Se-Adenosylselenohomocysteine + H2O ⇌ Selenohomocysteine + Adenosine | cytosol | 3.3.1.1 | gvg:HMPREF0421_20382 | -
ATP:N-acetyl-D-glucosamine 1-phosphotransferase | ATP + N-Acetyl-beta-D-glucosamine ⇌ 2-acetamido-2-deoxy-1-O-phosphonato-alpha-D-glucopyranose + ADP + H+ | cytosol | 2.7.1.162 | mro:MROS_1678 | -
Alpha-Amylase, Amy3, Putative / 1,4-Alpha-D-Glucan Glucanohydrolase, Putative | Starch ⇌ Dextrin | cytosol | 3.2.1.1 | gvg:HMPREF0421_20243 or gvg:HMPREF0421_20579 | -
Udp-Glucose:1,2-Diacyl-3-O-(Alpha-D-Glucopyranosyl)-Sn-Glycerol (1->2) Glucosyltransferase | 1,2-Diacyl-3-O-(alpha-D-glucopyranosyl)-sn-glycerol + UDP-glucose ⇌ Glcalpha1->2Glcalpha1->3acyl2Gro + UDP | cytosol | 2.4.1.208 | fma:FMG_0874 | -
Udp Glucose Nad 6 Oxidoreductase | H2O + NAD + UDP-glucose → UDPglucuronate + NADH + 4 H+ | cytosol | - | sst:SSUST3_0748 | -
Fructokinase | ATP + D-Fructose ⇌ ADP + H+ + D-fructose-6-phosphate | cytosol | 2.7.1.1, 2.7.1.4 | gvh:HMPREF9231_0350 | -
CDP-Diacylglycerol pyrophostatase (n-C16:0) | CDP-1,2-dihexadecanoylglycerol + H2O ⇌ 1,2-dihexadecanoyl-sn-glycerol 3-phosphate + CMP + H+ | cytosol | 3.6.1.26 | - | -
diacylglycerol kinase (n-C16:0) | ATP + 1,2-Diacyl-sn-glycerol dihexadecanoyl ⇌ ADP + 1,2-dihexadecanoyl-sn-glycerol 3-phosphate | cytosol | 2.7.1.107 | - | -
palmitoyl-1-acylglycerol-3-phosphate O-acyltransferase | 1-hexadecanoyl-sn-glycerol 3-phosphate + Palmitoyl-CoA ⇌ CoA + 1,2-dihexadecanoyl-sn-glycerol 3-phosphate | cytosol | 2.3.1.51 | - | -
diacylglycerol kinase (n-C14:0) | 1,2-Diacyl-sn-glycerol ditetradecanoyl + ATP ⇌ 1,2-ditetradecanoyl-sn-glycerol 3-phosphate + ADP | cytosol | 2.7.1.107 | - | -
CDP-Diacylglycerol pyrophostatase (n-C14:0) | CDP-1,2-ditetradecanoylglycerol + H2O ⇌ CMP + H+ + 1,2-ditetradecanoyl-sn-glycerol 3-phosphate | cytosol | 3.6.1.26 | - | -
1-tetradecanoyl-sn-glycerol 3-phosphate O-acyltransferase (n-C14:0) | 1-tetradecanoyl-sn-glycerol 3-phosphate + H+ + Myristoyl-ACP ⇌ 1,2-ditetradecanoyl-sn-glycerol 3-phosphate + ACP | cytosol | 2.3.1.51 | - | -
glycerol-3-phosphate acyltransferase (C14:0) | Glycerol-3-phosphate + Myristoyl-ACP ⇌ 1-tetradecanoyl-sn-glycerol 3-phosphate + ACP | cytosol | 2.3.1.15 | - | -
R08125 | Fructoselysine 6-phosphate + H2O ⇌ L-Lysine + 6-O-phosphonato-alpha-D-glucopyranose | cytosol | 3.5.-.- | - | -
Glucose 6-Phosphate Dehydrogenase (G6P-A) | NADP + 6-O-phosphonato-alpha-D-glucopyranose ⇌ NADPH + H+ + 6-phospho-D-glucono-1-5-lactone | cytosol | 1.1.1.49 | gvg:HMPREF0421_21326 | -
Pyridoxal 5'-Phosphate Synthase (Glutamine Hydrolyzing) | NH3 + ribose-5-phosphate + Glyceraldehyde3-phosphate → Pyridoxal phosphate + 4 H2O + Phosphate + H+ | cytosol | 4.3.3.6 | - | -
Teichoic acid biosynthesis | N-Acetyl-beta-D-mannosaminyl-1,4-N-acetyl-D- glucosaminyldiphosphoundecaprenol + CDPglycerol → Teichoic acid + CMP | cytosol | - | - | -
Gram positive cell wall biosynthesis | 0.05 Teichoic acid + 1.5 generic peptidoglycan (mass) → Cell Wall polymer | cytosol | - | - | -
protoporphyrinogen oxidase anaerobic | ProtoporphyrinogenIX ⇌ 6 H+ + Protoporphyrin | cytosol | - | - | -
Protoporphyrinogen oxidase | 3 O2 + 6 H+ + ProtoporphyrinogenIX ⇌ 6 H2O + Protoporphyrin | cytosol | 1.3.3.4 | - | -
Nicotinate Nucleotide Pyrophosphate Phosphoribosyltransferase Carboxylating | H+ + 5 PRPP + 3 Quinolinate → 6 PPi + 13 CO + 3 Nicotinate ribonucleotide | cytosol | - | - | -
5',5'''-P-1,P-4-tetraphosphate phosphorylase | ADP + GTP + H+ ⇌ H2O + Phosphate + AppppA | cytosol | - | - | -
Fatty acid oxidation (double bond on odd num. carbon), peroxisomal | Tetradecenoyl-CoA + 6 H2O + 6 NAD + 5 O2 + 6 CoA ⇌ 6 NADH + 7 Acetyl-CoA + 5 H2O2 + 7 H+ | cytosol | - | - | -
fatty acid oxidation (tetradecansoyl-CoA), peroxisomal | Lignoceroyl-CoA + 3 H2O + 3 NAD + 3 O2 + 3 CoA ⇌ strcoa + 3 NADH + 3 Acetyl-CoA + 3 H2O2 + 3 H+ | cytosol | - | - | -
stearoyl-1-acylglycerol-3-phosphate O-acyltransferase | 1-octadecanoyl-sn-glycerol 3-phosphate + H+ + strcoa ⇌ 1,2-dioctadecanoyl-sn-glycerol 3-phosphate + CoA | cytosol | 2.3.1.51 | - | -
cardiolipin hydrolase (periplasm, n-C18:0) | cardiolipin tetraoctadecanoyl + H2O ⇌ 1,2-dioctadecanoyl-sn-glycerol 3-phosphate + Phosphatidylglycerol dioctadecanoyl | cytosol | - | - | -
Lipid composition | 0.005 Phosphatidylglycerophosphate ditetradecanoyl + 0.005 Phosphatidylglycerophosphate dihexadecanoyl + 0.005 Phosphatidylglycerol dioctadecanoyl + 0.005 Diglucosyl-1,2 dipalmitoylglycerol + 0.005 Diglucosyl-1,2 dimyristoylglycerol + 0.005 Monoglucosyl-1,2 dipalmitoylglycerol + 0.005 Monoglucosyl-1,2 dimyristoylglycerol → Lipid | cytosol | - | - | -
cardiolipin synthase (periplasmic, n-C18:0) | 2 Phosphatidylglycerol dioctadecanoyl ⇌ cardiolipin tetraoctadecanoyl + Glycerol | cytosol | - | - | -
palmitoyl-UDP-glucosyltransferase (monoglucosyl) | 1,2-Diacyl-sn-glycerol dihexadecanoyl + UDP-glucose ⇌ Monoglucosyl-1,2 dipalmitoylglycerol + UDP | cytosol | - | - | -
palmitoyl-UDP-glucosyltransferase (diglucosyl) | UDP-glucose + Monoglucosyl-1,2 dipalmitoylglycerol ⇌ UDP + Diglucosyl-1,2 dipalmitoylglycerol | cytosol | - | - | -
DNA replication | dATP + 0.5 dCTP + TTP + 0.5 dGTP + 4 ATP + H2O → DNA replication + 4 ADP + 4 Phosphate + PPi | cytosol | - | - | -
Decaprenyl diphosphate synthase | 7 Isopentenyldiphosphate + Farnesyldiphosphate ⇌ (E,E,E,E,E,E,E,Z,Z) Decaprenyl diphosphate + 7 PPi + 7 H+ | cytosol | - | - | -
undecaprenyl-diphosphate synthase | (E,E,E,E,E,E,E,Z,Z) Decaprenyl diphosphate + Isopentenyldiphosphate ⇌ PPi + H+ + Bactoprenyl diphosphate | cytosol | - | - | -
Peptidoglycan synthesis | Undecaprenyl-diphospho-N-acetylmuramoyl-(N-acetylglucosamine)-L-alanyl-gamma-D-glutamyl-L-lysyl-D-alanyl-D-alanine + Undecaprenyl-diphospho-N-acetylmuramoyl--N-acetylglucosamine-L-ala-D-glu-meso-2-6-diaminopimeloyl-D-ala-D-ala + 4 ATP + H2O → generic peptidoglycan (mass) + Bactoprenyl diphosphate + 0.5 D-Alanine + 4 ADP + 4 Phosphate | cytosol | - | - | -
UDP-N-acetylmuramoyl-L-alanyl-D-gamma-glutamyl-meso-2,6-diaminopimelate-D-alanine L,D-carboxypeptidase | UDP-N-acetylmuramoyl-L-alanyl-D-gamma-glutamyl-meso-2,6-diaminopimelate-D-alanine + H2O ⇌ D-Alanine + UDP-N-acetylmuramoyl-L-alanyl-D-gamma-glutamyl-meso-2-6-diaminopimelate | cytosol | - | - | -
UDP-N-acetylmuramate:L-alanyl-gamma-D-glutamyl-meso-diaminopimelate-D-alanine ligase | ATP + UDP-MurNAc + L-alanine-D-glutamate-meso-2,6-diaminoheptanedioate-D-alanine ⇌ UDP-N-acetylmuramoyl-L-alanyl-D-gamma-glutamyl-meso-2,6-diaminopimelate-D-alanine + ADP + Phosphate + H+ | cytosol | - | - | -
acyl carrier protein synthase, mitochondrial | H2O + CoA → Adenosine 3-5-bisphosphate + 2 H+ + Phosphopantetheine | cytosol | - | - | -
Glycerol-3-Phosphate: Acyl-Coa Acyltransferase (16:0) | H+ + Glycerol-3-phosphate + Palmitoyl-CoA ⇌ CoA + 1-hexadecanoyl-sn-glycerol 3-phosphate | cytosol | 2.3.1.15 | - | -
Sodium Pump | 3 Na+ [extracellular] + H2O [extracellular] + ATP [cytosol] + 2 K+ [extracellular] ⇌ ADP [cytosol] + Phosphate [cytosol] + H+ [cytosol] + 2 K+ [cytosol] + 3 Na+ [cytosol] | several | 3.6.3.9, 7.2.2.l | - | -
fatty-acid--CoA ligase (n-C24:0), peroxisomal | tetracosanoate + ATP + CoA → Lignoceroyl-CoA + PPi + AMP + H+ | cytosol | - | - | -
Phosphatidylglycerol synthase (n-C14:0) | Glycerol-3-phosphate + CDP-1,2-ditetradecanoylglycerol ⇌ CMP + Phosphatidylglycerophosphate ditetradecanoyl | cytosol | 2.7.8.5 | - | -
Phosphatidylglycerol synthase (n-C16:0) | Glycerol-3-phosphate + CDP-1,2-dihexadecanoylglycerol ⇌ CMP + Phosphatidylglycerophosphate dihexadecanoyl | cytosol | 2.7.8.5 | - | -
(E)-Octaprenyl-Diphosphate:Isopentenyl-Diphosphate Octaprenyltranstransferase | Isopentenyldiphosphate + Farnesylfarnesylgeraniol → Solanesyl diphosphate + PPi + H+ | cytosol | 2.5.1.-, 2.5.1.84, 2.5.1.85 | - | -
OPPSYN-RXN | Isopentenyldiphosphate + Solanesyl diphosphate → PPi + H+ + (2E,6E,10E,14E,18E,22E,26E,30E,34E)-3,7,11,15,19,23,27,31,35,39-decamethyltetraconta-2,6,10,14,18,22,26,30,34,38-decaen-1-yl diphosphate | cytosol | 2.5.1.- | - | -
undecaprenyl-diphosphate synthase | (2E,6E,10E,14E,18E,22E,26E,30E,34E)-3,7,11,15,19,23,27,31,35,39-decamethyltetraconta-2,6,10,14,18,22,26,30,34,38-decaen-1-yl diphosphate + Isopentenyldiphosphate → PPi + H+ + Bactoprenyl diphosphate | cytosol | - | - | -
aminopeptidase (pro-gly) | L-Prolinylglycine + H2O → Glycine + 2 H+ + L-Proline | cytosol | 3.4.11.2 | - | -
L-Aspartate:ammonia ligase (ADP-forming) | ATP + NH3 + L-Aspartate → L-Asparagine + ADP + Phosphate + H+ | cytosol | 6.3.1.4 | - | -
UTP:Sedoheptulose 7-phosphate 1-phosphotransferase | UTP + Sedoheptulose7-phosphate ⇌ UDP + H+ + Sedoheptulose 1,7-bisphosphate | cytosol | 2.7.1.11 | - | -
CTP:Sedoheptulose 7-phosphate 1-phosphotransferase | CTP + Sedoheptulose7-phosphate ⇌ H+ + CDP + Sedoheptulose 1,7-bisphosphate | cytosol | 2.7.1.11 | - | -
RNA transcription | 0.5 CTP + 0.5 UTP + 2 ATP + 0.5 GTP + H2O → RNA transcription + 2 ADP + 2 Phosphate + PPi | cytosol | - | - | -
myristoyl-UDP-glucosyltransferase (monoglucosyl) | UDP-glucose + 1,2-Diacyl-sn-glycerol ditetradecanoyl ⇌ UDP + Monoglucosyl-1,2 dimyristoylglycerol | cytosol | - | - | -
myristoyl-UDP-glucosyltransferase (diglucosyl) | Monoglucosyl-1,2 dimyristoylglycerol + UDP-glucose ⇌ Diglucosyl-1,2 dimyristoylglycerol + UDP | cytosol | - | - | -
rxn41598_c | 40 H2O + 40 ATP + N2 + 12 Reduced-ferredoxins ⇌ 40 ADP + 40 Phosphate + 2 NH3 + 26 H+ + 3 H2 + 12 Oxidized-ferredoxins | cytosol | 1.18.6.2 | - | -

Genes: now:GBF35_11770, noa:BKM31_32915, metg:HT051_02635, gvg:HMPREF0421_20762, lrs:PX52LOC_03356, gvg:HMPREF0421_20100, alus:STSP2_02529, bbp:BBPR_0482, gvg:HMPREF0421_21247, kst:KSMBR1_2007, dal:Dalk_2742, gvg:HMPREF0421_20492, chu:CHU_2535, lacy:A4V08_23345, gvg:HMPREF0421_20414, vei:Veis_0353, lagg:B0E33_10030, gvh:HMPREF9231_0066, gvg:HMPREF0421_21031, pfla:Pflav_073950, con:TQ29_09885, gvg:HMPREF0421_21174, rpe:RPE_1761, gak:X907_0578, azt:TSH58p_03810, pmob:HG718_01310, abq:ABAZ39_06030, aft:BBF96_05200, lagl:BEN83_03485, cth:Cthe_0605, aur:HMPREF9243_1865, gvg:HMPREF0421_20375, mbu:Mbur_1899, pcay:FRD00_28285, bsed:DN745_08300, bmx:BMS_2753, cap:CLDAP_13880, gba:J421_2715, gvg:HMPREF0421_21326, gvg:HMPREF0421_21230, gvg:HMPREF0421_20560, gvg:HMPREF0421_20382, mro:MROS_1678, gvg:HMPREF0421_20243, gvg:HMPREF0421_20579, fma:FMG_0874, sst:SSUST3_0748, gvg:HMPREF0421_20896, gvh:HMPREF9231_0350